One carbon pool by folate in Advenella mimigardefordensis DPN7
Subsystem of KBase model GCF_000521505.1, a genome-scale metabolic model of Advenella mimigardefordensis DPN7. It holds 7 reactions and 5 genes.
The model file names no subsystems; reactions are grouped by the subsystem or pathway that their identifiers have in BiGG, VMH, KEGG or MetaCyc, so a group may be only a fragment of its pathway.

1. 5-methyltetrahydrofolate:NADP+ oxidoreductase, EC 1.5.1.20
   NADP + 5-Methyltetrahydrofolate ⇌ NADPH + H+ + 5-10-Methylenetetrahydrofolate  (cytosol)
   Genes: MIM_RS02710

2. 5,10-methylenetetrahydrofolate:NADP+ oxidoreductase, EC 1.5.1.5
   NADP + 5-10-Methylenetetrahydrofolate ⇌ NADPH + 5-10-Methenyltetrahydrofolate  (cytosol)
   Genes: MIM_RS10085

3. 5,10-Methenyltetrahydrofolate 5-hydrolase(decyclizing), EC 3.5.4.9
   H2O + 5-10-Methenyltetrahydrofolate ⇌ H+ + 10-Formyltetrahydrofolate  (cytosol)
   Genes: MIM_RS10085

4. 5-methyltetrahydrofolate:NAD+ oxidoreductase, EC 1.5.1.20
   NAD + 5-Methyltetrahydrofolate ⇌ NADH + H+ + 5-10-Methylenetetrahydrofolate  (cytosol)
   Genes: MIM_RS02710

5. 5-Formyltetrahydrofolate cyclo-ligase (ADP-forming), EC 6.3.3.2
   ATP + 5-Formyltetrahydrofolate → ADP + Phosphate + 5-10-Methenyltetrahydrofolate  (cytosol)
   Genes: MIM_RS02715

6. 5,6,7,8-Tetrahydrofolate:NADP+ oxidoreductase, EC 1.5.1.3
   NADP + Tetrahydrofolate ⇌ NADPH + H+ + Dihydrofolate  (cytosol)
   Genes: MIM_RS01035 and MIM_RS17195

7. Dihydrofolate:NADP+ oxidoreductase, EC 1.5.1.3
   NADP + Dihydrofolate ⇌ NADPH + H+ + Folate  (cytosol)
   Genes: MIM_RS01035 and MIM_RS17195

Genes: MIM_RS02710, MIM_RS10085, MIM_RS02715, MIM_RS01035, MIM_RS17195